Steroid biosynthesis in Ligilactobacillus salivarius
Subsystem of Lactobacillus salivarius strain CCuG47825 (Tjmoutinho/Lactobacillus), a genome-scale metabolic model of Ligilactobacillus salivarius. It holds 4 reactions and 1 gene.
The model file names no subsystems; reactions are grouped by the subsystem or pathway that their identifiers have in BiGG, VMH, KEGG or MetaCyc, so a group may be only a fragment of its pathway.

- S-Adenosyl-L-methionine + Cycloartenol <=> S-Adenosyl-homocysteine + H+ + 24-Methylenecycloartanol in the cytosol. rxn07312 (EC 2.1.1.41), encoded by 1624__SBML_DOT>SBML_DOT__peg_._784.
- S-Adenosyl-L-methionine + Zymosterol <=> S-Adenosyl-homocysteine + H+ + Fecosterol in the cytosol. S-Adenosyl-L-methionine:zymosterol C-methyltransferase (EC 2.1.1.41), encoded by 1624__SBML_DOT>SBML_DOT__peg_._784.
- Lanosterol => Squalene 2,3-oxide in the cytosol. (S)-2,3-Epoxysqualene mutase (cyclizing, lanosterol-forming) (EC 5.4.99.7), no gene assigned.
- H2O + NADP + Squalene 2,3-oxide => NADPH + O2 + H+ + Supraene in the cytosol. squalene,NADPH:oxygen oxidoreductase (2,3-epoxidizing) (EC 1.14.13.132, 1.14.99.7), no gene assigned.